A KEGG organism pathway
Organism: Enterobacter sp. PGRG2 (Prokaryotes > Bacteria > Enterobacteria > Enterobacter)
The steps and any description are KEGG's general ones. This genome's genes are matched to them by orthology.

[Reaction sequence 1]
Step 1: L-Valine <=> 3-Methyl-2-oxobutanoic acid. L-Valine + 2-Oxoglutarate <=> 3-Methyl-2-oxobutanoic acid + L-Glutamate (R01214, EC 2.6.1.42). Catalysed by branched-chain amino acid aminotransferase: QRD42_05615.
Step 2: 3-Methyl-2-oxobutanoic acid => 2-Dehydropantoate. 5,10-Methylenetetrahydrofolate + 3-Methyl-2-oxobutanoic acid + H2O <=> Tetrahydrofolate + 2-Dehydropantoate (R01226, EC 2.1.2.11). Catalysed by 3-methyl-2-oxobutanoate hydroxymethyltransferase: panB (QRD42_08580).
Step 3: 2-Dehydropantoate <=> (R)-Pantoate. (R)-Pantoate + NADP+ <=> 2-Dehydropantoate + NADPH + H+ (R02472, EC 1.1.1.169). Catalysed by 2-dehydropantoate 2-reductase: panE (QRD42_09540), QRD42_17035.
Step 4: New starting compound: L-Aspartate => beta-Alanine. L-Aspartate <=> beta-Alanine + CO2 (R00489, EC 4.1.1.11). Catalysed by aspartate 1-decarboxylase: panD (QRD42_08570).
Step 5: (R)-Pantoate + beta-Alanine => Pantothenate. ATP + (R)-Pantoate + beta-Alanine <=> AMP + Diphosphate + Pantothenate (R02473, EC 6.3.2.1). Catalysed by pantoate--beta-alanine ligase: panC (QRD42_08575).

[Reaction sequence 2]
Step 1: Pantothenate => D-4'-Phosphopantothenate. ATP + Pantothenate <=> ADP + D-4'-Phosphopantothenate (R03018, EC 2.7.1.33). Catalysed by type I pantothenate kinase: coaA (QRD42_06110).
Step 2: D-4'-Phosphopantothenate => (R)-4'-Phosphopantothenoyl-L-cysteine. CTP + D-4'-Phosphopantothenate + L-Cysteine <=> CMP + Diphosphate + (R)-4'-Phosphopantothenoyl-L-cysteine (R04231, EC 6.3.2.5). Catalysed by phosphopantothenoylcysteine decarboxylase / phosphopantothenate---cysteine ligase: coaBC (QRD42_04450).
Step 3: (R)-4'-Phosphopantothenoyl-L-cysteine => Pantetheine 4'-phosphate. (R)-4'-Phosphopantothenoyl-L-cysteine <=> Pantetheine 4'-phosphate + CO2 (R03269, EC 4.1.1.36). Catalysed by phosphopantothenoylcysteine decarboxylase / phosphopantothenate---cysteine ligase: coaBC.
Step 4: Pantetheine 4'-phosphate <=> Dephospho-CoA. ATP + Pantetheine 4'-phosphate <=> Diphosphate + Dephospho-CoA (R03035, EC 2.7.7.3). Catalysed by pantetheine-phosphate adenylyltransferase: coaD (QRD42_04425).
Step 5: Dephospho-CoA => CoA. ATP + Dephospho-CoA <=> ADP + CoA (R00130, EC 2.7.1.24). Catalysed by dephospho-CoA kinase: coaE (QRD42_08425).

[Further reactions]
- Pantetheine 4'-phosphate <=> Dephospho-CoA. Dephospho-CoA + H2O <=> Pantetheine 4'-phosphate + AMP (R03036, EC 3.6.1.9). Catalysed by nucleoside triphosphate diphosphatase: mazG (QRD42_00655).
- CoA + Apo-[acyl-carrier protein] => Acyl-carrier protein + Adenosine 3',5'-bisphosphate. CoA + Apo-[acyl-carrier protein] <=> Adenosine 3',5'-bisphosphate + Acyl-carrier protein (R01625, EC 2.7.8.7). Catalysed by holo-[acyl-carrier protein] synthase: acpS (QRD42_19260).
- Acyl-carrier protein => Pantetheine 4'-phosphate + Apo-[acyl-carrier protein]. Acyl-carrier protein + H2O <=> Pantetheine 4'-phosphate + Apo-[acyl-carrier protein] (R01623, EC 3.1.4.14). Catalysed by acyl carrier protein phosphodiesterase: acpH (QRD42_09440).
- Pyruvate => (S)-2-Acetolactate. (S)-2-Acetolactate + CO2 <=> 2 Pyruvate (R00226, EC 2.2.1.6). Catalysed by acetolactate synthase I/II/III large subunit: ilvB (QRD42_04645), ilvG (QRD42_05605), ilvI (QRD42_08305); acetolactate synthase I/III small subunit: ilvN (QRD42_04640), ilvN (QRD42_08310); acetolactate synthase II small subunit: ilvM (QRD42_05610).
- (S)-2-Acetolactate => (R)-2,3-Dihydroxy-3-methylbutanoate. (R)-2,3-Dihydroxy-3-methylbutanoate + NADP+ <=> (S)-2-Acetolactate + NADPH + H+ (R04439, EC 1.1.1.86). Catalysed by ketol-acid reductoisomerase: ilvC (QRD42_05635).
- (R)-2,3-Dihydroxy-3-methylbutanoate => 3-Methyl-2-oxobutanoic acid. (R)-2,3-Dihydroxy-3-methylbutanoate <=> 3-Methyl-2-oxobutanoic acid + H2O (R04441, EC 4.2.1.9). Catalysed by dihydroxy-acid dehydratase: ilvD (QRD42_05620).
- Pantetheine => Pantetheine 4'-phosphate. ATP + Pantetheine <=> ADP + Pantetheine 4'-phosphate (R02971, EC 2.7.1.33). Catalysed by type I pantothenate kinase: coaA.
- N-((R)-Pantothenoyl)-L-cysteine => (R)-4'-Phosphopantothenoyl-L-cysteine. ATP + N-((R)-Pantothenoyl)-L-cysteine <=> ADP + (R)-4'-Phosphopantothenoyl-L-cysteine (R04391, EC 2.7.1.33). Catalysed by type I pantothenate kinase: coaA.

The pathway described above: Pantothenate and CoA biosynthesis - Enterobacter sp. PGRG2
KEGG pathway enj00770
Class: Metabolism > Metabolism of cofactors and vitamins

[Modules complete in this genome]
- Valine/isoleucine biosynthesis, pyruvate => valine / 2-oxobutanoate => isoleucine (M00019)
- Pantothenate biosynthesis, valine/L-aspartate => pantothenate (M00119)
- Coenzyme A biosynthesis, pantothenate => CoA (M00120)
